Transport, Inner Membrane in Halomonas campaniensis LS21 (part 1 of 2)
Subsystem of EMBL GEMs Halomonas campaniensis LS21, a genome-scale metabolic model of Halomonas campaniensis LS21. It holds 165 reactions and 96 genes.
The model file names no subsystems; reactions are grouped by the subsystem or pathway that their identifiers have in BiGG, VMH, KEGG or MetaCyc, so a group may be only a fragment of its pathway.

reaction | equation | compartment | EC | gene rule | PMID
1,2 diacylglycerol transport via flipping (periplasm to cytoplasm, n-C16:1) | 1,2-Diacyl-sn-glycerol (dihexadec-9-enoyl, n-C16:1) [periplasm] → 1,2-Diacyl-sn-glycerol (dihexadec-9-enoyl, n-C16:1) [cytosol] | several | - | - | -
2-Acyl-sn-glycero-3-phosphoethanolamine (n-C12:0) transporter via facilitated diffusion (periplasm) | 2-Acyl-sn-glycero-3-phosphoethanolamine (n-C12:0) [periplasm] → 2-Acyl-sn-glycero-3-phosphoethanolamine (n-C12:0) [cytosol] | several | - | - | -
2-Acyl-sn-glycero-3-phosphoethanolamine (n-C14:0) transporter via facilitated diffusion (periplasm) | 2-Acyl-sn-glycero-3-phosphoethanolamine (n-C14:0) [periplasm] → 2-Acyl-sn-glycero-3-phosphoethanolamine (n-C14:0) [cytosol] | several | - | - | -
2-Acyl-sn-glycero-3-phosphoethanolamine (n-C14:1) transporter via facilitated diffusion (periplasm) | 2-Acyl-sn-glycero-3-phosphoethanolamine (n-C14:1) [periplasm] → 2-Acyl-sn-glycero-3-phosphoethanolamine (n-C14:1) [cytosol] | several | - | - | -
2-Acyl-sn-glycero-3-phosphoethanolamine (n-C16:0) transporter via facilitated diffusion (periplasm) | 2-Acyl-sn-glycero-3-phosphoethanolamine (n-C16:0) [periplasm] → 2-Acyl-sn-glycero-3-phosphoethanolamine (n-C16:0) [cytosol] | several | - | - | -
2-Acyl-sn-glycero-3-phosphoethanolamine (n-C16:1) transporter via facilitated diffusion (periplasm) | 2-Acyl-sn-glycero-3-phosphoethanolamine (n-C16:1) [periplasm] → 2-Acyl-sn-glycero-3-phosphoethanolamine (n-C16:1) [cytosol] | several | - | - | -
2-Acyl-sn-glycero-3-phosphoethanolamine (n-C18:0) transporter via facilitated diffusion (periplasm) | 2-Acyl-sn-glycero-3-phosphoethanolamine (n-C18:0) [periplasm] → 2-Acyl-sn-glycero-3-phosphoethanolamine (n-C18:0) [cytosol] | several | - | - | -
2-Acyl-sn-glycero-3-phosphoethanolamine (n-C18:1) transporter via facilitated diffusion (periplasm) | 2-Acyl-sn-glycero-3-phosphoethanolamine (n-C18:1) [periplasm] → 2-Acyl-sn-glycero-3-phosphoethanolamine (n-C18:1) [cytosol] | several | - | - | -
2-Acyl-sn-glycero-3-phosphoglycerol (n-C12:0) transporter via facilitated diffusion (periplasm) | 2-Acyl-sn-glycero-3-phosphoglycerol (n-C12:0) [periplasm] → 2-Acyl-sn-glycero-3-phosphoglycerol (n-C12:0) [cytosol] | several | - | - | -
2-Acyl-sn-glycero-3-phosphoglycerol (n-C14:0) transporter via facilitated diffusion (periplasm) | 2-Acyl-sn-glycero-3-phosphoglycerol (n-C14:0) [periplasm] → 2-Acyl-sn-glycero-3-phosphoglycerol (n-C14:0) [cytosol] | several | - | - | -
2-Acyl-sn-glycero-3-phosphoglycerol (n-C14:1) transporter via facilitated diffusion (periplasm) | 2-Acyl-sn-glycero-3-phosphoglycerol (n-C14:1) [periplasm] → 2-Acyl-sn-glycero-3-phosphoglycerol (n-C14:1) [cytosol] | several | - | - | -
2-Acyl-sn-glycero-3-phosphoglycerol (n-C16:0) transporter via facilitated diffusion (periplasm) | 2-Acyl-sn-glycero-3-phosphoglycerol (n-C16:0) [periplasm] → 2-Acyl-sn-glycero-3-phosphoglycerol (n-C16:0) [cytosol] | several | - | - | -
2-Acyl-sn-glycero-3-phosphoglycerol (n-C16:1) transporter via facilitated diffusion (periplasm) | 2-Acyl-sn-glycero-3-phosphoglycerol (n-C16:1) [periplasm] → 2-Acyl-sn-glycero-3-phosphoglycerol (n-C16:1) [cytosol] | several | - | - | -
2-Acyl-sn-glycero-3-phosphoglycerol (n-C18:0) transporter via facilitated diffusion (periplasm) | 2-Acyl-sn-glycero-3-phosphoglycerol (n-C18:0) [periplasm] → 2-Acyl-sn-glycero-3-phosphoglycerol (n-C18:0) [cytosol] | several | - | - | -
2-Acyl-sn-glycero-3-phosphoglycerol (n-C18:1) transporter via facilitated diffusion (periplasm) | 2-Acyl-sn-glycero-3-phosphoglycerol (n-C18:1) [periplasm] → 2-Acyl-sn-glycero-3-phosphoglycerol (n-C18:1) [cytosol] | several | - | - | -
2DHGLCNkt tpp | H+ [periplasm] + 2-Dehydro-D-gluconate [periplasm] → H+ [cytosol] + 2-Dehydro-D-gluconate [cytosol] | several | - | - | -
3-hydroxypropionate transport via proton symport (periplasm) | 3-Hydroxypropanoate [cytosol] + H+ [cytosol] → 3-Hydroxypropanoate [periplasm] + H+ [periplasm] | several | - | - | -
4-hydroxybenzoaldehyde transport in via proton symport  (periplasm) | H+ [periplasm] + 4-Hydroxybenzaldehyde [periplasm] → H+ [cytosol] + 4-Hydroxybenzaldehyde [cytosol] | several | - | - | -
4 hydroxyphenylacetate transport in via proton symport periplasm | H+ [periplasm] + 4-Hydroxyphenylacetate [periplasm] → H+ [cytosol] + 4-Hydroxyphenylacetate [cytosol] | several | - | WP_038482427.1 | -
4-hydroxy-L-threonine transport | H+ [periplasm] + 4-Hydroxy-L-threonine [periplasm] ⇌ 4-Hydroxy-L-threonine [cytosol] + H+ [cytosol] | several | - | - | -
5-Dehydro-D-gluconate transport via proton symport, reversible (periplasm) | 5-Dehydro-D-gluconate [periplasm] + H+ [periplasm] ⇌ 5-Dehydro-D-gluconate [cytosol] + H+ [cytosol] | several | - | - | -
Acetoacetate transport via proton symport  (periplasm) | Acetoacetate [periplasm] + H+ [periplasm] ⇌ Acetoacetate [cytosol] + H+ [cytosol] | several | - | WP_038478204.1 | -
Acetaldehyde reversible transport (periplasm) | Acetaldehyde [periplasm] ⇌ Acetaldehyde [cytosol] | several | - | none (spontaneous) | -
N-Acetyl-D-glucosamine transport via PEP:Pyr PTS  (periplasm) | Phosphoenolpyruvate [cytosol] + N-Acetyl-D-glucosamine [periplasm] → N-Acetyl-D-glucosamine 6-phosphate [cytosol] + Pyruvate [cytosol] | several | - | WP_038485523.1 and WP_038486026.1 and WP_051626432.1 | -
Pyruvate reversible transport via proton symport (periplasm) | H+ [periplasm] + Pyruvate [periplasm] ⇌ H+ [cytosol] + Pyruvate [cytosol] | several | - | WP_038477969.1 | -
O-Acetyl-L-serine export via facilitated transport | O-Acetyl-L-serine [cytosol] → O-Acetyl-L-serine [periplasm] | several | - | WP_038477567.1 or WP_038477861.1 or WP_038478214.1 or WP_038478728.1 | -
Acetate reversible transport via proton symport (periplasm) | Acetate [periplasm] + H+ [periplasm] ⇌ Acetate [cytosol] + H+ [cytosol] | several | - | WP_038477969.1 | -
Na+/Acetate symport (periplasm) | Acetate [periplasm] + Sodium [periplasm] ⇌ Acetate [cytosol] + Sodium [cytosol] | several | - | WP_038477969.1 | -
Adenine transport via proton symport (reversible) (periplasm) | Adenine [periplasm] + H+ [periplasm] ⇌ Adenine [cytosol] + H+ [cytosol] | several | - | WP_038483766.1 | -
D-alanyl-D-alanine (DalaDala) transport via ABC system (periplasm) | ATP [cytosol] + H2O [cytosol] + D-Alanyl-D-alanine [periplasm] → ADP [cytosol] + D-Alanyl-D-alanine [cytosol] + H+ [cytosol] + Phosphate [cytosol] | several | - | (WP_038481537.1 and WP_038481540.1 and WP_038483573.1 and WP_038483575.1 and WP_038483581.1) or (WP_038481537.1 and WP_038483573.1 and WP_038483575.1 and WP_038483579.1 and WP_038483581.1) | -
L-alanine transport in via sodium symport (periplasm) | L-Alanine [periplasm] + Sodium [periplasm] → L-Alanine [cytosol] + Sodium [cytosol] | several | - | WP_038477018.1 | -
Allantoin transport in via proton symport (periplasm) | Allantoin [periplasm] + H+ [periplasm] ⇌ Allantoin [cytosol] + H+ [cytosol] | several | - | WP_038477890.1 | -
L-arabinose transport via proton antiport (periplasm) | L-Arabinose [cytosol] + H+ [periplasm] → H+ [cytosol] + L-Arabinose [periplasm] | several | - | WP_038480722.1 | -
L-asparagine transport via ABC system (periplasm) | ATP [cytosol] + H2O [cytosol] + L-Asparagine [periplasm] → ADP [cytosol] + L-Asparagine [cytosol] + H+ [cytosol] + Phosphate [cytosol] | several | - | - | -
Arsenite transporter via sodium antiport (periplasm) | Arsenite [cytosol] + Sodium [periplasm] → Sodium [cytosol] + Arsenite [periplasm] | several | - | WP_038482970.1 | -
L-aspartate transport via ABC system (periplasm) | ATP [cytosol] + H2O [cytosol] + L-Aspartate [periplasm] → ADP [cytosol] + L-Aspartate [cytosol] + H+ [cytosol] + Phosphate [cytosol] | several | 3.6.3.21 | WP_009723183.1 and WP_038479438.1 and WP_038479441.1 and WP_038479444.1 | -
L-aspartate transport in via proton symport (periplasm) | L-Aspartate [periplasm] + H+ [periplasm] → L-Aspartate [cytosol] + H+ [cytosol] | several | - | WP_038482831.1 | -
Butanol transport via proton symport (periplasm) | H+ [periplasm] + Butanol [periplasm] ⇌ H+ [cytosol] + Butanol [cytosol] | several | - | - | -
Butyrate transport via proton symport, reversible (periplasm) | Butyrate (n-C4:0) [periplasm] + H+ [periplasm] ⇌ Butyrate (n-C4:0) [cytosol] + H+ [cytosol] | several | - | WP_038477969.1 or WP_038478204.1 | -
Butyrate transport via sodium symport (periplasm) | Butyrate (n-C4:0) [periplasm] + Sodium [periplasm] → Butyrate (n-C4:0) [cytosol] + Sodium [cytosol] | several | - | WP_038477969.1 | -
Benzaldehyde transport in via proton symport (periplasm) | H+ [periplasm] + Benzaldehyde [periplasm] → H+ [cytosol] + Benzaldehyde [cytosol] | several | - | - | -
Calcium transport via ABC system (periplasm) | ATP [cytosol] + H2O [cytosol] + Calcium [periplasm] → ADP [cytosol] + Calcium [cytosol] + H+ [cytosol] + Phosphate [cytosol] | several | 3.6.3.8 | WP_038484452.1 | -
L-Cysteinylglycine (Cys-Gly) transport via ABC system (periplasm) | ATP [cytosol] + H2O [cytosol] + Cys-Gly [periplasm] → ADP [cytosol] + Cys-Gly [cytosol] + H+ [cytosol] + Phosphate [cytosol] | several | - | (WP_038481537.1 and WP_038481540.1 and WP_038483573.1 and WP_038483575.1 and WP_038483581.1) or (WP_038481537.1 and WP_038483573.1 and WP_038483575.1 and WP_038483579.1 and WP_038483581.1) | -
Choline transport via ABC system (periplasm) | ATP [cytosol] + H2O [cytosol] + Choline [periplasm] → ADP [cytosol] + Choline [cytosol] + H+ [cytosol] + Phosphate [cytosol] | several | - | WP_038483962.1 and WP_038483967.1 and WP_038483971.1 and WP_038486742.1 | -
Choline transport via proton symport (periplasm) | Choline [periplasm] + H+ [periplasm] → Choline [cytosol] + H+ [cytosol] | several | - | WP_038477818.1 or WP_038485786.1 | -
Chitobiose transport via PEP:Pyr PTS (periplasm) | Phosphoenolpyruvate [cytosol] + N,N'-diacetylchitobiose [periplasm] → Diacetylchitobiose-6-phosphate [cytosol] + Pyruvate [cytosol] | several | - | WP_038486026.1 | -
Citrate transport via succinate antiport (periplasm) | Succinate [cytosol] + Citrate [periplasm] → Citrate [cytosol] + Succinate [periplasm] | several | - | WP_038486170.1 | -
CO2 transporter via diffusion (periplasm) | CO2 [periplasm] ⇌ CO2 [cytosol] | several | - | none (spontaneous) | -
Cyanate transport via proton symport (periplasm) | Cyanate [periplasm] + H+ [periplasm] → Cyanate [cytosol] + H+ [cytosol] | several | - | WP_038483825.1 | -
2-dehydro-3-deoxy-D-gluconate transport via proton symport, reversible (periplasm) | 2-Dehydro-3-deoxy-D-gluconate [periplasm] + H+ [periplasm] ⇌ 2-Dehydro-3-deoxy-D-gluconate [cytosol] + H+ [cytosol] | several | - | - | -
Ethanol reversible transport via diffusion (periplasm) | Ethanol [periplasm] ⇌ Ethanol [cytosol] | several | - | none (spontaneous) | -
Formaldehyde transport via diffusion (periplasm) | Formaldehyde [periplasm] ⇌ Formaldehyde [cytosol] | several | - | none (spontaneous) | -
Iron (II) transport via ABC system (GTP) (periplasm) | GTP [cytosol] + H2O [cytosol] + Fe2+ [periplasm] → Fe2+ [cytosol] + GDP [cytosol] + H+ [cytosol] + Phosphate [cytosol] | several | - | WP_038485605.1 | -
Iron (III) transport via ABC system (GTP) (periplasm) | GTP [cytosol] + H2O [cytosol] + Fe3+ [periplasm] → Fe3+ [cytosol] + GDP [cytosol] + H+ [cytosol] + Phosphate [cytosol] | several | - | WP_038485605.1 | -
Enterochelin transport2 via ABC system periplasm | ATP [cytosol] + Enterochelin [cytosol] + H2O [cytosol] → ADP [cytosol] + H+ [cytosol] + Phosphate [cytosol] + Enterochelin [periplasm] | several | - | WP_038477503.1 | -
Formamide transport | Formamide [cytosol] ⇌ Formamide [periplasm] | several | - | - | -
D-fructose transport via PEP:Pyr PTS (periplasm) | Phosphoenolpyruvate [cytosol] + D-Fructose [periplasm] → D-Fructose 1-phosphate [cytosol] + Pyruvate [cytosol] | several | - | WP_038483226.1 and WP_038485523.1 and WP_038486026.1 | -
Sn-glycerol-3-phosphocholine transport via ABC system (periplasm) | ATP [cytosol] + H2O [cytosol] + Sn-Glycero-3-phosphocholine [periplasm] → ADP [cytosol] + Sn-Glycero-3-phosphocholine [cytosol] + H+ [cytosol] + Phosphate [cytosol] | several | - | (WP_030074162.1 and WP_038478530.1 and WP_038480514.1 and WP_038480516.1) or (WP_030074162.1 and WP_038480510.1 and WP_038480514.1 and WP_038480516.1) | -
Sn-glycerol-3-phosphoethanolamine transport via ABC system (periplasm) | ATP [cytosol] + H2O [cytosol] + Sn-Glycero-3-phosphoethanolamine [periplasm] → ADP [cytosol] + Sn-Glycero-3-phosphoethanolamine [cytosol] + H+ [cytosol] + Phosphate [cytosol] | several | - | (WP_030074162.1 and WP_038478530.1 and WP_038480514.1 and WP_038480516.1) or (WP_030074162.1 and WP_038480510.1 and WP_038480514.1 and WP_038480516.1) | -
Sn-glycerol-3-phosphoglycerol transport via ABC system (periplasm) | ATP [cytosol] + H2O [cytosol] + Glycerophosphoglycerol [periplasm] → ADP [cytosol] + Glycerophosphoglycerol [cytosol] + H+ [cytosol] + Phosphate [cytosol] | several | - | (WP_030074162.1 and WP_038478530.1 and WP_038480514.1 and WP_038480516.1) or (WP_030074162.1 and WP_038480510.1 and WP_038480514.1 and WP_038480516.1) | -
Sn-glycerol-3-phosphoethanolamine transport via ABC system (periplasm) | ATP [cytosol] + H2O [cytosol] + Sn-Glycero-3-phospho-1-inositol [periplasm] → ADP [cytosol] + Sn-Glycero-3-phospho-1-inositol [cytosol] + H+ [cytosol] + Phosphate [cytosol] | several | - | (WP_030074162.1 and WP_038478530.1 and WP_038480514.1 and WP_038480516.1) or (WP_030074162.1 and WP_038480510.1 and WP_038480514.1 and WP_038480516.1) | -
Sn-glycerol-3-phosphoserine transport via ABC system (periplasm) | ATP [cytosol] + H2O [cytosol] + Glycerophosphoserine [periplasm] → ADP [cytosol] + Glycerophosphoserine [cytosol] + H+ [cytosol] + Phosphate [cytosol] | several | - | (WP_030074162.1 and WP_038478530.1 and WP_038480514.1 and WP_038480516.1) or (WP_030074162.1 and WP_038480510.1 and WP_038480514.1 and WP_038480516.1) | -
D-glucose transport via ABC system (periplasm) | ATP [cytosol] + H2O [cytosol] + D-Glucose [periplasm] → ADP [cytosol] + D-Glucose [cytosol] + H+ [cytosol] + Phosphate [cytosol] | several | 3.6.3.17 | WP_038482451.1 and WP_038482455.1 and WP_038482458.1 and WP_038482461.1 | -
D-glucuronate transport via proton symport, reversible (periplasm) | D-Glucuronate [periplasm] + H+ [periplasm] ⇌ D-Glucuronate [cytosol] + H+ [cytosol] | several | - | - | -
L-glutamine transport via ABC system (periplasm) | ATP [cytosol] + H2O [cytosol] + L-Glutamine [periplasm] → ADP [cytosol] + L-Glutamine [cytosol] + H+ [cytosol] + Phosphate [cytosol] | several | 3.6.3.21 | WP_038481771.1 and WP_038481774.1 and WP_038481777.1 | -
L-glutamate transport via ABC system (periplasm) | ATP [cytosol] + H2O [cytosol] + L-Glutamate [periplasm] → ADP [cytosol] + L-Glutamate [cytosol] + H+ [cytosol] + Phosphate [cytosol] | several | 3.6.3.21 | WP_009723183.1 and WP_038479438.1 and WP_038479441.1 and WP_038479444.1 | -
L-glutamate transport via proton symport, reversible (periplasm) | L-Glutamate [periplasm] + H+ [periplasm] ⇌ L-Glutamate [cytosol] + H+ [cytosol] | several | - | WP_038482831.1 | -
Na+/glutamate symport (periplasm) | L-Glutamate [periplasm] + Sodium [periplasm] → L-Glutamate [cytosol] + Sodium [cytosol] | several | - | WP_099049295.1 | -
Glycine betaine transport via ABC system (periplasm) | ATP [cytosol] + H2O [cytosol] + Glycine betaine [periplasm] → ADP [cytosol] + Glycine betaine [cytosol] + H+ [cytosol] + Phosphate [cytosol] | several | - | (WP_038483971.1 and WP_038486742.1) or (WP_038483962.1 and WP_038483967.1 and WP_038483971.1 and WP_038486742.1) | -
Sn-Glycerol 2-phosphate transport via ABC system (periplasm) | ATP [cytosol] + H2O [cytosol] + Glycerol 2-phosphate [periplasm] → ADP [cytosol] + Glycerol 2-phosphate [cytosol] + H+ [cytosol] + Phosphate [cytosol] | several | - | (WP_030074162.1 and WP_038478530.1 and WP_038480514.1 and WP_038480516.1) or (WP_030074162.1 and WP_038480510.1 and WP_038480514.1 and WP_038480516.1) | -
Sn-Glycerol 3-phosphate transport via ABC system (periplasm) | ATP [cytosol] + H2O [cytosol] + Glycerol 3-phosphate [periplasm] → ADP [cytosol] + Glycerol 3-phosphate [cytosol] + H+ [cytosol] + Phosphate [cytosol] | several | 3.6.3.20 | (WP_030074162.1 and WP_038478530.1 and WP_038480514.1 and WP_038480516.1) or (WP_030074162.1 and WP_038480510.1 and WP_038480514.1 and WP_038480516.1) | -
Glycerol transport via channel (periplasm) | Glycerol [cytosol] ⇌ Glycerol [periplasm] | several | - | none (spontaneous) | -
Glycine transport in via sodium symport (periplasm) | Glycine [periplasm] + Sodium [periplasm] → Glycine [cytosol] + Sodium [cytosol] | several | - | WP_038477018.1 | -
Glutathione export via ABC system (cytoplasm to periplasm) | ATP [cytosol] + Reduced glutathione [cytosol] + H2O [cytosol] → ADP [cytosol] + H+ [cytosol] + Phosphate [cytosol] + Reduced glutathione [periplasm] | several | - | WP_038477503.1 or (WP_038483846.1 and WP_038483854.1) | -
H2O transport via diffusion (periplasm) | H2O [periplasm] ⇌ H2O [cytosol] | several | - | WP_038479757.1 (can also be spontaneous) | -
H2s transport (periplasm) | Hydrogen sulfide [cytosol] → Hydrogen sulfide [periplasm] | several | - | none (spontaneous) | -
3-hydroxycinnamic acid transport via proton symport, reversible (periplasm) | 3-hydroxycinnamic acid [periplasm] + H+ [periplasm] ⇌ 3-hydroxycinnamic acid [cytosol] + H+ [cytosol] | several | - | WP_038481823.1 | -
Hexanoate transport via proton symport, reversible (periplasm) | H+ [periplasm] + Hexanoate (n-C6:0) [periplasm] ⇌ H+ [cytosol] + Hexanoate (n-C6:0) [cytosol] | several | - | WP_038478204.1 | -
L-histidine transport via ABC system (periplasm) | ATP [cytosol] + H2O [cytosol] + L-Histidine [periplasm] → ADP [cytosol] + H+ [cytosol] + L-Histidine [cytosol] + Phosphate [cytosol] | several | 3.6.3.21 | WP_009723183.1 and WP_038479438.1 and WP_038479441.1 and WP_038479444.1 | -
L-homoserineserine efflux via proton symport | L-Homoserine [cytosol] + H+ [periplasm] → H+ [cytosol] + L-Homoserine [periplasm] | several | - | WP_009723577.1 or WP_038482608.1 | -
3-(3-hydroxyphenyl)propionate transport via proton symport, reversible (periplasm) | 3-(3-hydroxy-phenyl)propionate [periplasm] + H+ [periplasm] ⇌ 3-(3-hydroxy-phenyl)propionate [cytosol] + H+ [cytosol] | several | - | WP_038481823.1 | -
L-isoleucine transport via ABC system (periplasm) | ATP [cytosol] + H2O [cytosol] + L-Isoleucine [periplasm] → ADP [cytosol] + H+ [cytosol] + L-Isoleucine [cytosol] + Phosphate [cytosol] | several | - | WP_009723183.1 and WP_038479438.1 and WP_038479441.1 and WP_038479444.1 | -
Indole transport via proton symport, irreversible (periplasm) | H+ [cytosol] + Indole [cytosol] → H+ [periplasm] + Indole [periplasm] | several | - | WP_038482361.1 or (WP_038482361.1 and WP_038482364.1) or (WP_038482358.1 and WP_038482361.1 and WP_038482364.1) | -
Na+/myo-inositol symporter (periplasm) | Myo-Inositol [periplasm] + Sodium [periplasm] → Myo-Inositol [cytosol] + Sodium [cytosol] | several | - | WP_038478539.1 | -
KDO(2)-lipid IV A transport via ABC system (periplasm) | ATP [cytosol] + H2O [cytosol] + KDO(2)-lipid IV(A) [cytosol] → ADP [cytosol] + H+ [cytosol] + Phosphate [cytosol] + KDO(2)-lipid IV(A) [periplasm] | several | - | WP_038477503.1 | -
L-alanyl-L-glutamate transport in via proton symport (periplasm) | L-alanine-L-glutamate [periplasm] + H+ [periplasm] → L-alanine-L-glutamate [cytosol] + H+ [cytosol] | several | - | - | -
Lactose transport via proton aniport (periplasm) | Lactose [cytosol] + H+ [periplasm] → H+ [cytosol] + Lactose [periplasm] | several | - | WP_038480722.1 | -
L-leucine transport via ABC system (periplasm) | ATP [cytosol] + H2O [cytosol] + L-Leucine [periplasm] → ADP [cytosol] + H+ [cytosol] + L-Leucine [cytosol] + Phosphate [cytosol] | several | - | WP_009723183.1 and WP_038479438.1 and WP_038479441.1 and WP_038479444.1 | -